PYR-TO-BUT-NADPH in an organism or community that the file does not name
Subsystem of C_beijerinckii_791 (DriesClose/Validation-PaRMMoSaHN), a genome-scale metabolic model of an organism or community that the file does not name. It holds 3 reactions and 3 genes.

1. (S)-3-Hydroxybutanoyl-CoA:NADP+ oxidoreductase (rxn01452_c0), EC 1.1.1.157
   H+ + NADPH + Acetoacetyl-CoA → NADP + (S)-3-Hydroxybutyryl-CoA  (cytosol)
   Genes: HFBJIN_01740 or HFBJIN_19555

2. (S)-3-Hydroxybutanoyl-CoA:NADP+ oxidoreductase (rxn03861_c0), EC 1.1.1.157
   2 H+ + NADPH + Acetoacetyl-CoA → NADP + 3-Hydroxybutanoyl-CoA  (cytosol)
   Genes: HFBJIN_01740 or HFBJIN_05825 or HFBJIN_19555

3. (S)-3-hydroxyacyl-CoA:NAD+ oxidoreductase (rxn04750_c0), EC 1.1.1.35
   H+ + NADH + 3-Oxoadipyl-CoA → NAD + (3S)-3-Hydroxyadipyl-CoA  (cytosol)
   Genes: HFBJIN_01740 or HFBJIN_19555